Geraniol degradation in Lacticaseibacillus casei 21/1
Subsystem of Lactobacillus casei 21/1 (Tjmoutinho/Lactobacillus), a genome-scale metabolic model of Lacticaseibacillus casei 21/1. It holds 3 reactions and 1 gene.
The model file names no subsystems; reactions are grouped by the subsystem or pathway that their identifiers have in BiGG, VMH, KEGG or MetaCyc, so a group may be only a fragment of its pathway.

1. rxn07875, EC 1.2.1.-, 1.2.1.86
   H2O + NAD + Geranial <=> NADH + 2 H+ + Geranic acid  (cytosol)
   Genes: 1051651_._3_._peg_._137

2. rxn07876, EC 1.2.1.-
   H2O + NAD + (R)-(+)-Citronellal <=> NADH + 2 H+ + Citronellate  (cytosol)
   Genes: 1051651_._3_._peg_._137

3. rxn07885, EC 1.2.1.-
   H2O + NAD + (S)-(-)-Citronellal <=> NADH + 2 H+ + Citronellate  (cytosol)
   Genes: 1051651_._3_._peg_._137